Metabolic pathways - Cebidichthys violaceus (monkeyface prickleback) (part 2 of 12)
KEGG pathway cve01100
Organism: Cebidichthys violaceus (monkeyface prickleback) (Eukaryotes > Animals > Fishes > other Teleostei)
The steps and any description are KEGG's general ones. This genome's genes are matched to them by orthology.

O-glycan biosynthesis, mannose type (core M3) (module M00872, complete in this genome):
(3) (GlcNAc)1 (Man)1 (Ser/Thr)1 <=> O-mannose core M3. G13087 + UDP-N-acetyl-D-galactosamine <=> O-mannose core M3 + UDP (R12292, EC 2.4.1.313). Catalysed by beta-1,3-N-acetylgalactosaminyltransferase 2: b3galnt2 (137883622).
(4) O-mannose core M3 <=> Phospho-core M3. O-mannose core M3 + ATP <=> Phospho-core M3 + ADP (R12293, EC 2.7.1.183). Catalysed by glycoprotein-mannosyl O6-kinase: pomk (137868810).
(5) New starting compound: CTP + D-Ribitol 5-phosphate <=> CDP-ribitol. CTP + D-Ribitol 5-phosphate <=> Diphosphate + CDP-ribitol (R02921, EC 2.7.7.40). Catalysed by D-ribitol-5-phosphate cytidylyltransferase: crppa (137891008).
(6) CDP-ribitol + Phospho-core M3 <=> (GalNAc)1 (GlcNAc)1 (Man)1 (Rib-ol)1 (P)2 (Ser/Thr)1. Phospho-core M3 + CDP-ribitol <=> G13093 + CMP (R12294, EC 2.7.8.-). Catalysed by fukutin: fktn (137868151).
(7) (GalNAc)1 (GlcNAc)1 (Man)1 (Rib-ol)1 (P)2 (Ser/Thr)1 <=> (GalNAc)1 (GlcNAc)1 (Man)1 (Rib-ol)2 (P)3 (Ser/Thr)1. G13093 + CDP-ribitol <=> G13094 + CMP (R12295, EC 2.7.8.-). Catalysed by fukutin-related protein: fkrp (137872773).
(8) (GalNAc)1 (GlcNAc)1 (Man)1 (Rib-ol)2 (P)3 (Ser/Thr)1 <=> (GalNAc)1 (GlcNAc)1 (Man)1 (Rib-ol)2 (Xyl)1 (P)3 (Ser/Thr)1. UDP-D-xylose + G13094 <=> UDP + G13095 (R12244, EC 2.4.2.61). Catalysed by alpha-dystroglycan beta1,4-xylosyltransferase: rxylt1 (137881866).
(9) (GalNAc)1 (GlcNAc)1 (Man)1 (Rib-ol)2 (Xyl)1 (P)3 (Ser/Thr)1 <=> (GalNAc)1 (GlcA)1 (GlcNAc)1 (Man)1 (Rib-ol)2 (Xyl)1 (P)3 (Ser/Thr)1. G13095 + UDP-D-glucuronate <=> G13096 + UDP (R12296, EC 2.4.1.-). Catalysed by beta-1,4-glucuronyltransferase 1: b4gat1 (137886013).
(10) (GalNAc)1 (GlcA)1 (GlcNAc)1 (Man)1 (Rib-ol)2 (Xyl)1 (P)3 (Ser/Thr)1 <=> (GalNAc)1 (GlcA)1 (GlcNAc)1 (Man)1 (Rib-ol)2 (Xyl)2 (P)3 (Ser/Thr)1. G13096 + UDP-D-xylose <=> G13097 + UDP (R12297, EC 2.4.2.-). Catalysed by glycosyltransferase-like protein LARGE: large1 (137877330).
(11) (GalNAc)1 (GlcA)1 (GlcNAc)1 (Man)1 (Rib-ol)2 (Xyl)2 (P)3 (Ser/Thr)1 <=> (GalNAc)1 (GlcA)2 (GlcNAc)1 (Man)1 (Rib-ol)2 (Xyl)2 (P)3 (Ser/Thr)1. G13097 + UDP-D-glucuronate <=> G13098 + UDP (R12298, EC 2.4.1.-). Catalysed by glycosyltransferase-like protein LARGE: large1.

De novo purine biosynthesis, PRPP + glutamine => IMP (module M00048, complete in this genome):
(1) 5-Phospho-alpha-D-ribose 1-diphosphate + L-Glutamine <=> 5-Phosphoribosylamine. 5-Phosphoribosylamine + Diphosphate + L-Glutamate <=> L-Glutamine + 5-Phospho-alpha-D-ribose 1-diphosphate + H2O (R01072, EC 2.4.2.14). Catalysed by amidophosphoribosyltransferase: ppat (137883709).
(2) 5-Phosphoribosylamine <=> 5'-Phosphoribosylglycinamide. ATP + 5-Phosphoribosylamine + Glycine <=> ADP + Orthophosphate + 5'-Phosphoribosylglycinamide (R04144, EC 6.3.4.13). Catalysed by phosphoribosylamine--glycine ligase / phosphoribosylglycinamide formyltransferase / phosphoribosylformylglycinamidine cyclo-ligase: gart (137878946).
(3) 5'-Phosphoribosylglycinamide <=> 5'-Phosphoribosyl-N-formylglycinamide. 10-Formyltetrahydrofolate + 5'-Phosphoribosylglycinamide <=> Tetrahydrofolate + 5'-Phosphoribosyl-N-formylglycinamide (R04325, EC 2.1.2.2). Catalysed by phosphoribosylamine--glycine ligase / phosphoribosylglycinamide formyltransferase / phosphoribosylformylglycinamidine cyclo-ligase: gart.
(4) 5'-Phosphoribosyl-N-formylglycinamide <=> 2-(Formamido)-N1-(5'-phosphoribosyl)acetamidine. ATP + 5'-Phosphoribosyl-N-formylglycinamide + L-Glutamine + H2O <=> ADP + Orthophosphate + 2-(Formamido)-N1-(5'-phosphoribosyl)acetamidine + L-Glutamate (R04463, EC 6.3.5.3). Catalysed by phosphoribosylformylglycinamidine synthase: pfas (137866494).
(5) 2-(Formamido)-N1-(5'-phosphoribosyl)acetamidine <=> Aminoimidazole ribotide. ATP + 2-(Formamido)-N1-(5'-phosphoribosyl)acetamidine <=> ADP + Orthophosphate + Aminoimidazole ribotide (R04208, EC 6.3.3.1). Catalysed by phosphoribosylamine--glycine ligase / phosphoribosylglycinamide formyltransferase / phosphoribosylformylglycinamidine cyclo-ligase: gart.
(6) Aminoimidazole ribotide <=> 5-Carboxyamino-1-(5-phospho-D-ribosyl)imidazole. Reaction R07404. No gene is listed for this step.
(7) 5-Carboxyamino-1-(5-phospho-D-ribosyl)imidazole <=> 1-(5-Phospho-D-ribosyl)-5-amino-4-imidazolecarboxylate. Reaction R07405. No gene is listed for this step.
  Alternative to steps 6-7: Aminoimidazole ribotide <=> 1-(5-Phospho-D-ribosyl)-5-amino-4-imidazolecarboxylate. 1-(5-Phospho-D-ribosyl)-5-amino-4-imidazolecarboxylate <=> Aminoimidazole ribotide + CO2 (R04209, EC 4.1.1.21). Catalysed by phosphoribosylaminoimidazole carboxylase / phosphoribosylaminoimidazole-succinocarboxamide synthase: paics (137883707).
(8) 1-(5-Phospho-D-ribosyl)-5-amino-4-imidazolecarboxylate <=> 1-(5'-Phosphoribosyl)-5-amino-4-(N-succinocarboxamide)-imidazole. ATP + 1-(5-Phospho-D-ribosyl)-5-amino-4-imidazolecarboxylate + L-Aspartate <=> ADP + Orthophosphate + 1-(5'-Phosphoribosyl)-5-amino-4-(N-succinocarboxamide)-imidazole (R04591, EC 6.3.2.6). Catalysed by phosphoribosylaminoimidazole carboxylase / phosphoribosylaminoimidazole-succinocarboxamide synthase: paics.
(9) 1-(5'-Phosphoribosyl)-5-amino-4-(N-succinocarboxamide)-imidazole <=> 1-(5'-Phosphoribosyl)-5-amino-4-imidazolecarboxamide. 1-(5'-Phosphoribosyl)-5-amino-4-(N-succinocarboxamide)-imidazole <=> Fumarate + 1-(5'-Phosphoribosyl)-5-amino-4-imidazolecarboxamide (R04559, EC 4.3.2.2). Catalysed by adenylosuccinate lyase: adsl (137878605).
(10) 1-(5'-Phosphoribosyl)-5-amino-4-imidazolecarboxamide <=> 1-(5'-Phosphoribosyl)-5-formamido-4-imidazolecarboxamide. 10-Formyltetrahydrofolate + 1-(5'-Phosphoribosyl)-5-amino-4-imidazolecarboxamide <=> Tetrahydrofolate + 1-(5'-Phosphoribosyl)-5-formamido-4-imidazolecarboxamide (R04560, EC 2.1.2.3). Catalysed by phosphoribosylaminoimidazolecarboxamide formyltransferase / IMP cyclohydrolase: atic (137887856).
(11) 1-(5'-Phosphoribosyl)-5-formamido-4-imidazolecarboxamide <=> IMP. IMP + H2O <=> 1-(5'-Phosphoribosyl)-5-formamido-4-imidazolecarboxamide (R01127, EC 3.5.4.10). Catalysed by phosphoribosylaminoimidazolecarboxamide formyltransferase / IMP cyclohydrolase: atic.

Lysine degradation, lysine => saccharopine => acetoacetyl-CoA (module M00032, complete in this genome):
(1) L-Lysine <=> N6-(L-1,3-Dicarboxypropyl)-L-lysine. N6-(L-1,3-Dicarboxypropyl)-L-lysine + NADP+ + H2O <=> L-Lysine + 2-Oxoglutarate + NADPH + H+ (R00716, EC 1.5.1.8). Catalysed by alpha-aminoadipic semialdehyde synthase: aass (137881303).
(2) N6-(L-1,3-Dicarboxypropyl)-L-lysine <=> L-2-Aminoadipate 6-semialdehyde. N6-(L-1,3-Dicarboxypropyl)-L-lysine + NAD+ + H2O <=> L-Glutamate + L-2-Aminoadipate 6-semialdehyde + NADH + H+ (R02313, EC 1.5.1.9). Catalysed by alpha-aminoadipic semialdehyde synthase: aass.
(3) L-2-Aminoadipate 6-semialdehyde <=> L-2-Aminoadipate. L-2-Aminoadipate 6-semialdehyde + NAD+ + H2O <=> L-2-Aminoadipate + NADH + H+ (R03102, EC 1.2.1.31). Catalysed by aldehyde dehydrogenase family 7 member A1: aldh7a1 (137870298). Alternatively: L-2-Aminoadipate 6-semialdehyde + NADP+ + H2O <=> L-2-Aminoadipate + NADPH + H+ (R03103, EC 1.2.1.31). Catalysed by aldehyde dehydrogenase family 7 member A1: aldh7a1.
(4) L-2-Aminoadipate <=> 2-Oxoadipate. L-2-Aminoadipate + 2-Oxoglutarate <=> 2-Oxoadipate + L-Glutamate (R01939, EC 2.6.1.39). Catalysed by kynurenine/2-aminoadipate aminotransferase: aadat (137885828).
(5) 2-Oxoadipate + Enzyme N6-(lipoyl)lysine => [Dihydrolipoyllysine-residue succinyltransferase] S-glutaryldihydrolipoyllysine. 2-Oxoadipate + Enzyme N6-(lipoyl)lysine <=> [Dihydrolipoyllysine-residue succinyltransferase] S-glutaryldihydrolipoyllysine + CO2 (R01940, EC 1.2.4.-). Catalysed by 2-oxoadipate dehydrogenase E1 component: dhtkd1 (137881536). Alternatively: 2-Oxoadipate + Thiamin diphosphate <=> 4-Carboxy-1-hydroxybutyryl-ThPP + CO2 (R13166, EC 1.2.4.-). Catalysed by 2-oxoadipate dehydrogenase E1 component: dhtkd1. Then: 4-Carboxy-1-hydroxybutyryl-ThPP + Enzyme N6-(lipoyl)lysine <=> [Dihydrolipoyllysine-residue succinyltransferase] S-glutaryldihydrolipoyllysine + Thiamin diphosphate (R13167, EC 1.2.4.-). Catalysed by 2-oxoadipate dehydrogenase E1 component: dhtkd1.
(6) [Dihydrolipoyllysine-residue succinyltransferase] S-glutaryldihydrolipoyllysine => Glutaryl-CoA. Glutaryl-CoA + Enzyme N6-(dihydrolipoyl)lysine <=> CoA + [Dihydrolipoyllysine-residue succinyltransferase] S-glutaryldihydrolipoyllysine (R02571, EC 2.3.1.61). Catalysed by 2-oxoglutarate dehydrogenase E2 component (dihydrolipoamide succinyltransferase): dlst, 137882361.
  Alternative to steps 5-6: 2-Oxoadipate <=> Glutaryl-CoA. 2-Oxoadipate + CoA + NAD+ <=> Glutaryl-CoA + CO2 + NADH + H+ (R01933, EC 1.2.1.-). Catalysed by dihydrolipoyl dehydrogenase: dldh; 2-oxoglutarate dehydrogenase E2 component (dihydrolipoamide succinyltransferase): dlst, 137882361; 2-oxoadipate dehydrogenase E1 component: dhtkd1.
(7) New starting compound: Enzyme N6-(dihydrolipoyl)lysine <=> Enzyme N6-(lipoyl)lysine. Reaction R07618 (dldh), as in step 6 of module M00009.
(8) From the product of step 6: Glutaryl-CoA <=> Crotonoyl-CoA. Glutaryl-CoA + Electron-transferring flavoprotein <=> Crotonoyl-CoA + Reduced electron-transferring flavoprotein + CO2 (R02488, EC 1.3.8.6). Catalysed by glutaryl-CoA dehydrogenase: gcdha (137886565), 137892122.
(9) Crotonoyl-CoA <=> (S)-3-Hydroxybutanoyl-CoA. Reaction R03026 (echs1, ehhadh, hadhab), as in step 26 of module M00087.
(10) (S)-3-Hydroxybutanoyl-CoA <=> Acetoacetyl-CoA. Reaction R01975 (hadh, ehhadh), as in step 27 of module M00087.

Leucine degradation, leucine => acetoacetate + acetyl-CoA (module M00036, complete in this genome):
(1) L-Leucine <=> 4-Methyl-2-oxopentanoate. L-Leucine + 2-Oxoglutarate <=> 4-Methyl-2-oxopentanoate + L-Glutamate (R01090, EC 2.6.1.42). Catalysed by branched-chain amino acid aminotransferase: bcat1 (137877077), bcat2 (137884095).
(2) 4-Methyl-2-oxopentanoate + Enzyme N6-(lipoyl)lysine => [Dihydrolipoyllysine-residue (2-methylpropanoyl)transferase] S-(3-methylbutanoyl)dihydrolipoyllysine. 4-Methyl-2-oxopentanoate + Thiamin diphosphate <=> 3-Methyl-1-hydroxybutyl-ThPP + CO2 (R07601, EC 1.2.4.4). Catalysed by 2-oxoisovalerate dehydrogenase E1 component subunit alpha: bckdha (137874756); 2-oxoisovalerate dehydrogenase E1 component subunit beta: bckdhb (137887230). Then: 3-Methyl-1-hydroxybutyl-ThPP + Enzyme N6-(lipoyl)lysine <=> [Dihydrolipoyllysine-residue (2-methylpropanoyl)transferase] S-(3-methylbutanoyl)dihydrolipoyllysine + Thiamin diphosphate (R07602, EC 1.2.4.4). Catalysed by 2-oxoisovalerate dehydrogenase E1 component subunit alpha: bckdha; 2-oxoisovalerate dehydrogenase E1 component subunit beta: bckdhb.
(3) [Dihydrolipoyllysine-residue (2-methylpropanoyl)transferase] S-(3-methylbutanoyl)dihydrolipoyllysine <=> 3-Methylbutanoyl-CoA + Enzyme N6-(dihydrolipoyl)lysine. 3-Methylbutanoyl-CoA + Enzyme N6-(dihydrolipoyl)lysine <=> CoA + [Dihydrolipoyllysine-residue (2-methylpropanoyl)transferase] S-(3-methylbutanoyl)dihydrolipoyllysine (R04097, EC 2.3.1.168). Catalysed by 2-oxoisovalerate dehydrogenase E2 component (dihydrolipoyl transacylase): dbt (137883727).
(4) Enzyme N6-(dihydrolipoyl)lysine <=> Enzyme N6-(lipoyl)lysine. Reaction R07618 (dldh), as in step 6 of module M00009.
(5) From the product of step 3: 3-Methylbutanoyl-CoA <=> 3-Methylcrotonyl-CoA. 3-Methylbutanoyl-CoA + FAD <=> 3-Methylcrotonyl-CoA + FADH2 (R04095, EC 1.3.8.4, 1.3.8.7). Catalysed by acyl-CoA dehydrogenase: acadm; isovaleryl-CoA dehydrogenase: ivd (137884607).
(6) 3-Methylcrotonyl-CoA <=> 3-Methylglutaconyl-CoA. ATP + 3-Methylcrotonyl-CoA + HCO3- <=> ADP + Orthophosphate + 3-Methylglutaconyl-CoA (R04138, EC 6.4.1.4). Catalysed by 3-methylcrotonyl-CoA carboxylase alpha subunit: mccc1 (137883546); 3-methylcrotonyl-CoA carboxylase beta subunit: mccc2 (137866960), si:ch211-198n5.11 (137883503).
(7) 3-Methylglutaconyl-CoA <=> (S)-3-Hydroxy-3-methylglutaryl-CoA. (S)-3-Hydroxy-3-methylglutaryl-CoA <=> 3-Methylglutaconyl-CoA + H2O (R02085, EC 4.2.1.18). Catalysed by methylglutaconyl-CoA hydratase: auh (137868962).
(8) (S)-3-Hydroxy-3-methylglutaryl-CoA <=> Acetoacetate. (S)-3-Hydroxy-3-methylglutaryl-CoA <=> Acetyl-CoA + Acetoacetate (R01360, EC 4.1.3.4). Catalysed by hydroxymethylglutaryl-CoA lyase: hmgcl (137880518), hmgcll1 (137881736).

Gluconeogenesis, oxaloacetate => fructose-6P (module M00003, complete in this genome):
(1) Oxaloacetate <=> Phosphoenolpyruvate. GTP + Oxaloacetate <=> GDP + Phosphoenolpyruvate + CO2 (R00431, EC 4.1.1.32). Catalysed by phosphoenolpyruvate carboxykinase (GTP): pck1 (137867986), pck2 (137871746). Alternatively: ITP + Oxaloacetate <=> IDP + Phosphoenolpyruvate + CO2 (R00726, EC 4.1.1.32). Catalysed by phosphoenolpyruvate carboxykinase (GTP): pck1, pck2.
(2) Phosphoenolpyruvate <=> 2-Phospho-D-glycerate. Reaction R00658 (137872927, eno1b, eno3, eno1a, 137891411, eno4), as in step 9 of module M00001.
(3) 2-Phospho-D-glycerate <=> 3-Phospho-D-glycerate. Reaction R01518 (pgam2, 137880790, 137886529, bpgm), as in step 8 of module M00001.
(4) 3-Phospho-D-glycerate <=> 3-Phospho-D-glyceroyl phosphate. Reaction R01512 (pgk1), as in step 7 of module M00001.
(5) 3-Phospho-D-glyceroyl phosphate <=> D-Glyceraldehyde 3-phosphate. Reaction R01061 (137872932, gapdh, gapdhs), as in step 6 of module M00001.
(6) D-Glyceraldehyde 3-phosphate <=> Glycerone phosphate. Reaction R01015 (137872926, tpi1b), as in step 5 of module M00001.
(7) Glycerone phosphate + D-Glyceraldehyde 3-phosphate <=> D-Fructose 1,6-bisphosphate. Reaction R01068 (aldob, aldoca, aldocb, 137882459), as in step 4 of module M00001.
(8) D-Fructose 1,6-bisphosphate <=> D-Fructose 6-phosphate. D-Fructose 1,6-bisphosphate + H2O <=> D-Fructose 6-phosphate + Orthophosphate (R00762, EC 3.1.3.11). Catalysed by fructose-1,6-bisphosphatase I: 137869283, fbp2 (137879876), 137879976.

N-glycan biosynthesis, complex type (module M00075, complete in this genome):
(1) (GlcNAc)3 (Man)5 (Asn)1 <=> (GlcNAc)3 (Man)3 (Asn)1. G00013 + 2 H2O <=> G00014 + 2 alpha-D-Mannose (R05984, EC 3.2.1.114). Catalysed by alpha-mannosidase II: man2a1 (137869407), man2a2 (137880843).
(2) (GlcNAc)3 (Man)3 (Asn)1 <=> (GlcNAc)4 (Man)3 (Asn)1. UDP-N-acetyl-D-glucosamine + G00014 <=> UDP + G00015 (R05985, EC 2.4.1.143). Catalysed by alpha-1,6-mannosyl-glycoprotein beta-1,2-N-acetylglucosaminyltransferase: si:ch73-91k6.2 (137871112), mgat2 (137871231).
(3) (GlcNAc)4 (Man)3 (Asn)1 <=> (GlcNAc)5 (Man)3 (Asn)1. UDP-N-acetyl-D-glucosamine + G00015 <=> UDP + G00019 (R05986, EC 2.4.1.144). Catalysed by beta-1,4-mannosyl-glycoprotein beta-1,4-N-acetylglucosaminyltransferase: mgat3b (137877526).
(4) From the product of step 2: (GlcNAc)4 (Man)3 (Asn)1 <=> (GlcNAc)5 (Man)3 (Asn)1. UDP-N-acetyl-D-glucosamine + G00015 <=> UDP + G00020 (R05987, EC 2.4.1.145). Catalysed by alpha-1,3-mannosylglycoprotein beta-1,4-N-acetylglucosaminyltransferase A/B: mgat4a (137868302), mgat4b (137870076), zgc:154054 (137875162).
(5) (GlcNAc)5 (Man)3 (Asn)1 <=> (GlcNAc)6 (Man)3 (Asn)1. UDP-N-acetyl-D-glucosamine + G00020 <=> UDP + G00021 (R05991, EC 2.4.1.155). Catalysed by alpha-1,3(6)-mannosylglycoprotein beta-1,6-N-acetyl-glucosaminyltransferase: mgat5 (137878957), 137891364, 137891876.
(6) (GlcNAc)6 (Man)3 (Asn)1 <=> (GlcNAc)7 (Man)3 (Asn)1. UDP-N-acetyl-D-glucosamine + G00021 <=> UDP + G00022 (R05992, EC 2.4.1.201). Catalysed by alpha-1,3-mannosylglycoprotein beta-1,4-N-acetylglucosaminyltransferase C: mgat4c (137868040), 137881856, 137889255.
(7) From the product of step 2: (GlcNAc)4 (Man)3 (Asn)1 <=> Core fucose. GDP-L-fucose + G00015 <=> GDP + Core fucose (R05988, EC 2.4.1.68). Catalysed by glycoprotein 6-alpha-L-fucosyltransferase: 137875024.
(8) Core fucose <=> (Gal)2 (GlcNAc)4 (LFuc)1 (Man)3 (Asn)1. 2 UDP-D-galactose + Core fucose <=> 2 UDP + G00017 (R05989, EC 2.4.1.38). Catalysed by beta-1,4-galactosyltransferase 1: 137871617, 137875085; beta-1,4-galactosyltransferase 2: b4galt2 (137892470); beta-1,4-galactosyltransferase 3: b4galt3 (137889497), si:dkey-199f5.8 (137891670).
(9) (Gal)2 (GlcNAc)4 (LFuc)1 (Man)3 (Asn)1 <=> DS 3. 2 CMP-N-acetylneuraminate + G00017 <=> 2 CMP + DS 3 (R05990, EC 2.4.3.1). Catalysed by beta-galactoside alpha-2,6-sialyltransferase (sialyltransferase 1): st6gal1 (137891815).

Adenine ribonucleotide degradation, AMP => Urate (module M00958, complete in this genome):
(1) AMP <=> IMP. AMP + H2O <=> IMP + Ammonia (R00181, EC 3.5.4.6). Catalysed by AMP deaminase: 137873651, 137881016, ampd3a (137887675), ampd2b (137889238), ampd1 (137889835).
(2) IMP <=> Inosine. IMP + H2O <=> Inosine + Orthophosphate (R01126, EC 3.1.3.5). Catalysed by 5'-nucleotidase: 137868058, nt5c2l1 (137868823), 137870885, 137880504, 137885440, 137886458, 137886520, nt5c1aa (137888008); 5'-nucleotidase: 137877543, 137884515.
(3) From the substrate of step 1: AMP <=> Adenosine. AMP + H2O <=> Adenosine + Orthophosphate (R00183, EC 3.1.3.5). Catalysed by 5'-nucleotidase: 137868058, nt5c2l1, 137870885, 137880504, 137885440, 137886458, 137886520, nt5c1aa; 5'-nucleotidase: 137877543, 137884515.
(4) Adenosine <=> Inosine. Adenosine + H2O <=> Inosine + Ammonia (R01560, EC 3.5.4.4). Catalysed by adenosine deaminase: ada (137889017); purine-nucleoside/S-methyl-5'-thioadenosine phosphorylase / adenosine deaminase: lacc1 (137891756); adenosine deaminase CECR1: ada2b (137877047), ada2a (137881945).
(5) Inosine <=> Hypoxanthine. Inosine + Orthophosphate <=> Hypoxanthine + alpha-D-Ribose 1-phosphate (R01863, EC 2.4.2.1). Catalysed by purine-nucleoside phosphorylase: pnp4a (137880675), pnp5a (137885936), pnp4b (137887155), pnp5b (137888042), pnp6 (137888567); purine-nucleoside/S-methyl-5'-thioadenosine phosphorylase / adenosine deaminase: lacc1.
(6) Hypoxanthine <=> Xanthine. Hypoxanthine + NAD+ + H2O <=> Xanthine + NADH + H+ (R01768, EC 1.17.1.4). Catalysed by xanthine dehydrogenase/oxidase: xdh (137887496). Alternatively: Hypoxanthine + Oxygen + H2O <=> Xanthine + Hydrogen peroxide (R01769, EC 1.17.3.2). Catalysed by xanthine dehydrogenase/oxidase: xdh.
(7) Xanthine <=> Urate. Xanthine + NAD+ + H2O <=> Urate + NADH + H+ (R02103, EC 1.17.1.4). Catalysed by xanthine dehydrogenase/oxidase: xdh. Alternatively: Xanthine + H2O + Oxygen <=> Urate + Hydrogen peroxide (R02107, EC 1.17.3.2). Catalysed by xanthine dehydrogenase/oxidase: xdh.

Deoxyribonucleotide biosynthesis, ADP/GDP/CDP/UDP => dATP/dGTP/dCTP/dUTP (module M00053, complete in this genome):
(1) ADP <=> dADP. dADP + Thioredoxin disulfide + H2O <=> Thioredoxin + ADP (R02017, EC 1.17.4.1). Catalysed by ribonucleoside-diphosphate reductase subunit M1: 137872992, 137876773; ribonucleoside-diphosphate reductase subunit M2: 137871340, 137871341, rrm2b (137886154).
(2) dADP <=> dATP. ATP + dADP <=> ADP + dATP (R01137, EC 2.7.4.6). Catalysed by nucleoside-diphosphate kinase: nme6 (137882379), nme7 (137883721), 137884109, nme4 (137885549), nme3 (137885557); adenylate/nucleoside-diphosphate kinase: ak9 (137882325).
(3) New starting compound: GDP <=> dGDP. dGDP + Thioredoxin disulfide + H2O <=> GDP + Thioredoxin (R02019, EC 1.17.4.1). Catalysed by ribonucleoside-diphosphate reductase subunit M1: 137872992, 137876773; ribonucleoside-diphosphate reductase subunit M2: 137871340, 137871341, rrm2b.
(4) dGDP <=> dGTP. ATP + dGDP <=> ADP + dGTP (R01857, EC 2.7.4.6). Catalysed by nucleoside-diphosphate kinase: nme6, nme7, 137884109, nme4, nme3; adenylate/nucleoside-diphosphate kinase: ak9.
(5) New starting compound: CDP <=> dCDP. dCDP + Thioredoxin disulfide + H2O <=> Thioredoxin + CDP (R02024, EC 1.17.4.1). Catalysed by ribonucleoside-diphosphate reductase subunit M1: 137872992, 137876773; ribonucleoside-diphosphate reductase subunit M2: 137871340, 137871341, rrm2b.
(6) dCDP <=> dCTP. ATP + dCDP <=> ADP + dCTP (R02326, EC 2.7.4.6). Catalysed by nucleoside-diphosphate kinase: nme6, nme7, 137884109, nme4, nme3; adenylate/nucleoside-diphosphate kinase: ak9.
(7) New starting compound: UDP <=> dUDP. dUDP + Thioredoxin disulfide + H2O <=> Thioredoxin + UDP (R02018, EC 1.17.4.1). Catalysed by ribonucleoside-diphosphate reductase subunit M1: 137872992, 137876773; ribonucleoside-diphosphate reductase subunit M2: 137871340, 137871341, rrm2b.
(8) dUDP <=> dUTP. ATP + dUDP <=> ADP + dUTP (R02331, EC 2.7.4.6). Catalysed by nucleoside-diphosphate kinase: nme6, nme7, 137884109, nme4, nme3; adenylate/nucleoside-diphosphate kinase: ak9.

beta-Oxidation, peroxisome, VLCFA (module M00861, complete in this genome):
(1) (6Z,9Z,12Z,15Z,18Z,21Z)-Tetracosahexaenoyl-CoA => (2E,6Z,9Z,12Z,15Z,18Z,21Z)-Tetracosaheptaenoyl-CoA. (6Z,9Z,12Z,15Z,18Z,21Z)-Tetracosahexaenoyl-CoA + Oxygen <=> (2E,6Z,9Z,12Z,15Z,18Z,21Z)-Tetracosaheptaenoyl-CoA + Hydrogen peroxide (R07934, EC 1.3.3.6). Catalysed by acyl-CoA oxidase: acox3, 137884711, 137884769.
(2) (2E,6Z,9Z,12Z,15Z,18Z,21Z)-Tetracosaheptaenoyl-CoA => (3R,6Z,9Z,12Z,15Z,18Z,21Z)-3-Hydroxytetracosahexaenoyl-CoA. (3R,6Z,9Z,12Z,15Z,18Z,21Z)-3-Hydroxytetracosahexaenoyl-CoA <=> (2E,6Z,9Z,12Z,15Z,18Z,21Z)-Tetracosaheptaenoyl-CoA + H2O (R07935, EC 4.2.1.119). Catalysed by (3R)-3-hydroxyacyl-CoA dehydrogenase / 3a,7a,12a-trihydroxy-5b-cholest-24-enoyl-CoA hydratase / enoyl-CoA hydratase 2: 137866893.
(3) (3R,6Z,9Z,12Z,15Z,18Z,21Z)-3-Hydroxytetracosahexaenoyl-CoA => (6Z,9Z,12Z,15Z,18Z,21Z)-3-Oxotetracosahexaenoyl-CoA. (3R,6Z,9Z,12Z,15Z,18Z,21Z)-3-Hydroxytetracosahexaenoyl-CoA + NAD+ <=> (6Z,9Z,12Z,15Z,18Z,21Z)-3-Oxotetracosahexaenoyl-CoA + NADH + H+ (R07936, EC 1.1.1.-). Catalysed by (3R)-3-hydroxyacyl-CoA dehydrogenase / 3a,7a,12a-trihydroxy-5b-cholest-24-enoyl-CoA hydratase / enoyl-CoA hydratase 2: 137866893.
(4) (6Z,9Z,12Z,15Z,18Z,21Z)-3-Oxotetracosahexaenoyl-CoA => (4Z,7Z,10Z,13Z,16Z,19Z)-Docosahexaenoyl-CoA. (4Z,7Z,10Z,13Z,16Z,19Z)-Docosahexaenoyl-CoA + Acetyl-CoA <=> CoA + (6Z,9Z,12Z,15Z,18Z,21Z)-3-Oxotetracosahexaenoyl-CoA (R07937, EC 2.3.1.16, 2.3.1.176). Catalysed by acetyl-CoA acyltransferase 1: 137884666, 137890671; sterol carrier protein 2: scp2a (137866235).
(5) New starting compound: (6Z,9Z,12Z,15Z,18Z)-Tetracosapentaenoyl-CoA => (2E,6Z,9Z,12Z,15Z,18Z)-Tetracosahexaenoyl-CoA. (6Z,9Z,12Z,15Z,18Z)-Tetracosapentaenoyl-CoA + Oxygen <=> (2E,6Z,9Z,12Z,15Z,18Z)-Tetracosahexaenoyl-CoA + Hydrogen peroxide (R07950, EC 1.3.3.6). Catalysed by acyl-CoA oxidase: acox3, 137884711, 137884769.
(6) (2E,6Z,9Z,12Z,15Z,18Z)-Tetracosahexaenoyl-CoA => (3R,6Z,9Z,12Z,15Z,18Z)-3-Hydroxytetracosapentaenoyl-CoA. (3R,6Z,9Z,12Z,15Z,18Z)-3-Hydroxytetracosapentaenoyl-CoA <=> (2E,6Z,9Z,12Z,15Z,18Z)-Tetracosahexaenoyl-CoA + H2O (R07951, EC 4.2.1.119). Catalysed by (3R)-3-hydroxyacyl-CoA dehydrogenase / 3a,7a,12a-trihydroxy-5b-cholest-24-enoyl-CoA hydratase / enoyl-CoA hydratase 2: 137866893.
(7) (3R,6Z,9Z,12Z,15Z,18Z)-3-Hydroxytetracosapentaenoyl-CoA => (6Z,9Z,12Z,15Z,18Z)-3-Oxotetracosapentaenoyl-CoA. (3R,6Z,9Z,12Z,15Z,18Z)-3-Hydroxytetracosapentaenoyl-CoA + NAD+ <=> (6Z,9Z,12Z,15Z,18Z)-3-Oxotetracosapentaenoyl-CoA + NADH + H+ (R07952, EC 1.1.1.-). Catalysed by (3R)-3-hydroxyacyl-CoA dehydrogenase / 3a,7a,12a-trihydroxy-5b-cholest-24-enoyl-CoA hydratase / enoyl-CoA hydratase 2: 137866893.
(8) (6Z,9Z,12Z,15Z,18Z)-3-Oxotetracosapentaenoyl-CoA => (4Z,7Z,10Z,13Z,16Z)-Docosapentaenoyl-CoA. (4Z,7Z,10Z,13Z,16Z)-Docosapentaenoyl-CoA + Acetyl-CoA <=> CoA + (6Z,9Z,12Z,15Z,18Z)-3-Oxotetracosapentaenoyl-CoA (R07953, EC 2.3.1.16, 2.3.1.176). Catalysed by acetyl-CoA acyltransferase 1: 137884666, 137890671; sterol carrier protein 2: scp2a.

Heme biosynthesis, animals and fungi, glycine => heme (module M00868, complete in this genome):
(1) Glycine <=> 5-Aminolevulinate. Succinyl-CoA + Glycine <=> 5-Aminolevulinate + CoA + CO2 (R00830, EC 2.3.1.37). Catalysed by 5-aminolevulinate synthase: alas1 (137873865), 137886932, alas2 (137889376).
(2) 5-Aminolevulinate <=> Porphobilinogen. 2 5-Aminolevulinate <=> Porphobilinogen + 2 H2O (R00036, EC 4.2.1.24). Catalysed by porphobilinogen synthase: alad (137888930).
(3) Porphobilinogen <=> Hydroxymethylbilane. 4 Porphobilinogen + H2O <=> Hydroxymethylbilane + 4 Ammonia (R00084, EC 2.5.1.61). Catalysed by hydroxymethylbilane synthase: 137868648.
(4) Hydroxymethylbilane <=> Uroporphyrinogen III. Hydroxymethylbilane <=> Uroporphyrinogen III + H2O (R03165, EC 4.2.1.75). Catalysed by uroporphyrinogen-III synthase: uros (137892068).
(5) Uroporphyrinogen III <=> Coproporphyrinogen III. Uroporphyrinogen III <=> Coproporphyrinogen III + 4 CO2 (R03197, EC 4.1.1.37). Catalysed by uroporphyrinogen decarboxylase: urod (137866099).
(6) Coproporphyrinogen III <=> Protoporphyrinogen IX. Coproporphyrinogen III + Oxygen <=> Protoporphyrinogen IX + 2 CO2 + 2 H2O (R03220, EC 1.3.3.3). Catalysed by coproporphyrinogen III oxidase: cpox (137870289).
(7) Protoporphyrinogen IX <=> Protoporphyrin. Protoporphyrinogen IX + 3 Oxygen <=> Protoporphyrin + 3 Hydrogen peroxide (R03222, EC 1.3.3.4). Catalysed by protoporphyrinogen/coproporphyrinogen III oxidase: ppox (137890484).
(8) Protoporphyrin <=> Heme. Protoporphyrin + Fe2+ <=> Heme + 2 H+ (R00310, EC 4.98.1.1). Catalysed by protoporphyrin/coproporphyrin ferrochelatase: fech (137868942).

NAD biosynthesis, tryptophan => quinolinate => NAD (module M00912, complete in this genome):
(1) L-Tryptophan <=> L-Formylkynurenine. L-Tryptophan + Oxygen <=> L-Formylkynurenine (R00678, EC 1.13.11.52). Catalysed by indoleamine 2,3-dioxygenase: ido1 (137867482), 137877368.
(2) L-Formylkynurenine <=> L-Kynurenine. L-Formylkynurenine + H2O <=> Formate + L-Kynurenine (R01959, EC 3.5.1.9). Catalysed by arylformamidase: afmid (137886578).
(3) L-Kynurenine <=> 3-Hydroxy-L-kynurenine. L-Kynurenine + Oxygen + NADPH + H+ <=> 3-Hydroxy-L-kynurenine + NADP+ + H2O (R01960, EC 1.14.13.9). Catalysed by kynurenine 3-monooxygenase: kmo (137884609).
(4) 3-Hydroxy-L-kynurenine <=> 3-Hydroxyanthranilate. 3-Hydroxy-L-kynurenine + H2O <=> 3-Hydroxyanthranilate + L-Alanine (R02668, EC 3.7.1.3). Catalysed by kynureninase: kynu (137878900).
(5) 3-Hydroxyanthranilate <=> 2-Amino-3-carboxymuconate semialdehyde. 3-Hydroxyanthranilate + Oxygen <=> 2-Amino-3-carboxymuconate semialdehyde (R02665, EC 1.13.11.6). Catalysed by 3-hydroxyanthranilate 3,4-dioxygenase: haao (137885154).
(6) 2-Amino-3-carboxymuconate semialdehyde <=> Quinolinate. Quinolinate + H2O <=> 2-Amino-3-carboxymuconate semialdehyde (R04293). Non-enzymatic.
(7) Quinolinate <=> Nicotinate D-ribonucleotide. Nicotinate D-ribonucleotide + Diphosphate + CO2 <=> Quinolinate + 5-Phospho-alpha-D-ribose 1-diphosphate (R03348, EC 2.4.2.19). Catalysed by nicotinate-nucleotide pyrophosphorylase (carboxylating): 137866400.
(8) Nicotinate D-ribonucleotide <=> Deamino-NAD+. ATP + Nicotinate D-ribonucleotide <=> Diphosphate + Deamino-NAD+ (R03005, EC 2.7.7.1, 2.7.7.18). Catalysed by nicotinamide mononucleotide adenylyltransferase: 137866613, nmnat2 (137884338), 137888127, nmnat1 (137889445).
(9) Deamino-NAD+ <=> NAD+. ATP + Deamino-NAD+ + L-Glutamine + H2O <=> AMP + Diphosphate + NAD+ + L-Glutamate (R00257, EC 6.3.5.1). Catalysed by NAD+ synthase (glutamine-hydrolysing): 137888566.

Tryptophan metabolism, tryptophan => kynurenine => 2-aminomuconate (module M00038, complete in this genome):
(1) L-Tryptophan <=> L-Formylkynurenine. Reaction R00678 (ido1, 137877368), as in step 1 of module M00912.
(2) L-Formylkynurenine <=> L-Kynurenine. Reaction R01959 (afmid), as in step 2 of module M00912.
(3) L-Kynurenine <=> 3-Hydroxy-L-kynurenine. Reaction R01960 (kmo), as in step 3 of module M00912.
(4) 3-Hydroxy-L-kynurenine <=> 3-Hydroxyanthranilate. Reaction R02668 (kynu), as in step 4 of module M00912.
(5) 3-Hydroxyanthranilate <=> 2-Amino-3-carboxymuconate semialdehyde. Reaction R02665 (haao), as in step 5 of module M00912.
(6) 2-Amino-3-carboxymuconate semialdehyde <=> 2-Aminomuconate semialdehyde. 2-Amino-3-carboxymuconate semialdehyde <=> 2-Aminomuconate semialdehyde + CO2 (R04323, EC 4.1.1.45). Catalysed by aminocarboxymuconate-semialdehyde decarboxylase: acmsd (137891889).
(7) 2-Aminomuconate semialdehyde <=> 2-Aminomuconate. 2-Aminomuconate semialdehyde + NAD+ + H2O <=> 2-Aminomuconate + H+ + NADH (R03889, EC 1.2.1.32). Catalysed by aminomuconate-semialdehyde dehydrogenase: aldh8a1 (137871155).

Purine degradation, xanthine => urea (module M00546, complete in this genome):
(1) Xanthine <=> Urate. Reaction R02103 (xdh), as in step 7 of module M00958. Alternatively: Reaction R02107 (xdh), as in step 7 of module M00958.
(2) Urate <=> 5-Hydroxyisourate. Urate + Oxygen + H2O <=> 5-Hydroxyisourate + Hydrogen peroxide (R02106, EC 1.7.3.3). Catalysed by urate oxidase: uox (137870318).
(3) 5-Hydroxyisourate <=> 5-Hydroxy-2-oxo-4-ureido-2,5-dihydro-1H-imidazole-5-carboxylate. 5-Hydroxyisourate + H2O <=> 5-Hydroxy-2-oxo-4-ureido-2,5-dihydro-1H-imidazole-5-carboxylate (R06601, EC 3.5.2.17). Catalysed by 5-hydroxyisourate hydrolase: urahb (137881109), uraha (137887837).
(4) 5-Hydroxy-2-oxo-4-ureido-2,5-dihydro-1H-imidazole-5-carboxylate <=> (S)-Allantoin. 5-Hydroxy-2-oxo-4-ureido-2,5-dihydro-1H-imidazole-5-carboxylate <=> (S)-Allantoin + CO2 (R06604, EC 4.1.1.97). Catalysed by 2-oxo-4-hydroxy-4-carboxy-5-ureidoimidazoline decarboxylase: urad (137888863).
(5) (S)-Allantoin <=> Allantoate. (S)-Allantoin + H2O <=> Allantoate (R02425, EC 3.5.2.5). Catalysed by allantoinase: zgc:103559 (137870519).
(6) Allantoate <=> Urea. Allantoate + H2O <=> (S)-Ureidoglycolate + Urea (R02422, EC 3.5.3.4). Catalysed by allantoicase: allc (137871360).

Steroid hormone biosynthesis, cholesterol => pregnenolone => progesterone (module M00107, complete in this genome):
(1) Cholesterol <=> 20alpha-Hydroxycholesterol. Cholesterol + Oxygen + 2 H+ + 2 Reduced adrenal ferredoxin <=> 20alpha-Hydroxycholesterol + H2O + 2 Oxidized adrenal ferredoxin (R01454, EC 1.14.15.6). Catalysed by cholesterol monooxygenase (side-chain-cleaving): cyp11a1.2 (137881117).
(2) 20alpha-Hydroxycholesterol <=> 20alpha,22beta-Dihydroxycholesterol. 20alpha-Hydroxycholesterol + Oxygen + 2 Reduced adrenal ferredoxin + 2 H+ <=> 20alpha,22beta-Dihydroxycholesterol + H2O + 2 Oxidized adrenal ferredoxin (R04854, EC 1.14.15.6). Catalysed by cholesterol monooxygenase (side-chain-cleaving): cyp11a1.2.
(3) From the substrate of step 1: Cholesterol <=> 22(R)-Hydroxycholesterol. Cholesterol + Oxygen + 2 Reduced adrenal ferredoxin + 2 H+ <=> 22(R)-Hydroxycholesterol + H2O + 2 Oxidized adrenal ferredoxin (R02723, EC 1.14.15.6). Catalysed by cholesterol monooxygenase (side-chain-cleaving): cyp11a1.2.
(4) 22(R)-Hydroxycholesterol <=> 20alpha,22beta-Dihydroxycholesterol. 22(R)-Hydroxycholesterol + Oxygen + 2 Reduced adrenal ferredoxin + 2 H+ <=> 20alpha,22beta-Dihydroxycholesterol + H2O + 2 Oxidized adrenal ferredoxin (R04855, EC 1.14.15.6). Catalysed by cholesterol monooxygenase (side-chain-cleaving): cyp11a1.2.
(5) 20alpha,22beta-Dihydroxycholesterol <=> Pregnenolone. 20alpha,22beta-Dihydroxycholesterol + Oxygen + 2 Reduced adrenal ferredoxin + 2 H+ <=> 4-Methylpentanal + Pregnenolone + 2 H2O + 2 Oxidized adrenal ferredoxin (R03933, EC 1.14.15.6). Catalysed by cholesterol monooxygenase (side-chain-cleaving): cyp11a1.2.
(6) Pregnenolone <=> Progesterone. Pregnenolone + NAD+ <=> Progesterone + NADH + H+ (R02216, EC 1.1.1.145, 5.3.3.1). Catalysed by 3beta-hydroxy-Delta5-steroid dehydrogenase / steroid Delta-isomerase: hsd3b1 (137890194).

C19/C18-Steroid hormone biosynthesis, pregnenolone => androstenedione => estrone (module M00110, complete in this genome):
(1) Pregnenolone <=> 17alpha-Hydroxypregnenolone. Pregnenolone + [Reduced NADPH---hemoprotein reductase] + Oxygen <=> 17alpha-Hydroxypregnenolone + [Oxidized NADPH---hemoprotein reductase] + H2O (R03783, EC 1.14.14.19). Catalysed by steroid 17alpha-monooxygenase / 17alpha-hydroxyprogesterone deacetylase: cyp17a2 (137874409), cyp17a1 (137885460).
(2) 17alpha-Hydroxypregnenolone <=> Dehydroepiandrosterone. 17alpha-Hydroxypregnenolone + [Reduced NADPH---hemoprotein reductase] + Oxygen <=> Dehydroepiandrosterone + Acetate + [Oxidized NADPH---hemoprotein reductase] + H2O (R08517, EC 1.14.14.32). Catalysed by steroid 17alpha-monooxygenase / 17alpha-hydroxyprogesterone deacetylase: cyp17a2, cyp17a1.
(3) Dehydroepiandrosterone <=> Androstenedione. Dehydroepiandrosterone + NAD+ <=> Androstenedione + NADH + H+ (R01837, EC 1.1.1.145, 5.3.3.1). Catalysed by 3beta-hydroxy-Delta5-steroid dehydrogenase / steroid Delta-isomerase: hsd3b1.
(4) Androstenedione <=> 19-Hydroxyandrost-4-ene-3,17-dione. Androstenedione + [Reduced NADPH---hemoprotein reductase] + Oxygen <=> 19-Hydroxyandrost-4-ene-3,17-dione + [Oxidized NADPH---hemoprotein reductase] + H2O (R01840, EC 1.14.14.14). Catalysed by aromatase: cyp19a1b (137880886), cyp19a1a (137887323).
(5) 19-Hydroxyandrost-4-ene-3,17-dione <=> 19-Oxoandrost-4-ene-3,17-dione. 19-Hydroxyandrost-4-ene-3,17-dione + [Reduced NADPH---hemoprotein reductase] + Oxygen <=> 19-Oxoandrost-4-ene-3,17-dione + [Oxidized NADPH---hemoprotein reductase] + 2 H2O (R04759, EC 1.14.14.14). Catalysed by aromatase: cyp19a1b, cyp19a1a.
(6) 19-Oxoandrost-4-ene-3,17-dione <=> Estrone. 19-Oxoandrost-4-ene-3,17-dione + Oxygen + [Reduced NADPH---hemoprotein reductase] <=> Estrone + Formate + [Oxidized NADPH---hemoprotein reductase] + H2O (R02351, EC 1.14.14.14). Catalysed by aromatase: cyp19a1b, cyp19a1a.
